# Glutathione metabolism - Brucella sp. JSBI001
KEGG pathway bruc00480
Organism: Brucella sp. JSBI001 (Prokaryotes > Bacteria > Alphaproteobacteria > Brucella)
Genes are placed on KEGG's reference pathway by orthology. The organism may not use every step.
Only part of this genome's gene assignments is listed here.
Class: Metabolism > Metabolism of other amino acids

## Reactions
* gamma-L-Glutamyl-L-cysteine => Glutathione. ATP + gamma-L-Glutamyl-L-cysteine + Glycine <=> ADP + Orthophosphate + Glutathione (R00497, EC 6.3.2.3). Catalysed by glutathione synthase: gshB (LJ361_22635).
* NADPH + Glutathione disulfide => NADP+ + Glutathione. 2 Glutathione + NADP+ <=> Glutathione disulfide + NADPH + H+ (R00115, EC 1.8.1.7). Catalysed by glutathione reductase (NADPH): gor (LJ361_15925).
* Glutathione => Cys-Gly + L-Glutamate. Glutathione + H2O <=> Cys-Gly + L-Glutamate (R00494, EC 3.4.19.13). Catalysed by gamma-glutamyltranspeptidase / glutathione hydrolase: ggt (LJ361_11445).
* Cys-Gly => Glycine + L-Cysteine. Cys-Gly + H2O <=> L-Cysteine + Glycine (R00899, EC 3.4.11.2). Catalysed by aminopeptidase N: pepN (LJ361_03325).
* Glutathione + L-Amino acid => (5-L-Glutamyl)-L-amino acid + Cys-Gly. Glutathione + L-Amino acid <=> Cys-Gly + (5-L-Glutamyl)-L-amino acid (R01262, EC 2.3.2.2). Catalysed by gamma-glutamyltranspeptidase / glutathione hydrolase: ggt.
* R-S-Glutathione => R-S-Cysteinylglycine + L-Glutamate. R-S-Glutathione + H2O <=> R-S-Cysteinylglycine + L-Glutamate (R03916, EC 2.3.2.2). Catalysed by gamma-glutamyltranspeptidase / glutathione hydrolase: ggt.
* R-S-Cysteinylglycine => S-Substituted L-cysteine + Glycine. R-S-Cysteinylglycine + H2O <=> S-Substituted L-cysteine + Glycine (R04951, EC 3.4.11.2). Catalysed by aminopeptidase N: pepN.
* Glutathione => Glutathione disulfide. 2 Glutathione + ROOH <=> Glutathione disulfide + H2O + ROH (R12578, EC 1.11.1.27). Catalysed by glutaredoxin/glutathione-dependent peroxiredoxin: LJ361_02730.
* NADP+ => NADPH. 6-Phospho-D-gluconate + NADP+ <=> D-Ribulose 5-phosphate + CO2 + NADPH + H+ (R01528, EC 1.1.1.44). Catalysed by 6-phosphogluconate dehydrogenase: gndA (LJ361_12295).
* NADP+ => NADPH. beta-D-Glucose 6-phosphate + NADP+ <=> D-Glucono-1,5-lactone 6-phosphate + NADPH + H+ (R02736, EC 1.1.1.363, 1.1.1.49). Catalysed by glucose-6-phosphate 1-dehydrogenase: zwf (LJ361_13700).
* L-Ornithine => Putrescine. L-Ornithine <=> Putrescine + CO2 (R00670, EC 4.1.1.17). Catalysed by ornithine decarboxylase: odc2 (LJ361_12235).
